One subsystem of AGORA2 Veillonella sp oral taxon 158 str F0412, a genome-scale metabolic model of Veillonella sp oral taxon 158 str F0412, version 2.01: 5 reactions and 4 genes.

1. L,L-diaminopimelate aminotransferase, EC 2.6.1.83
   LL-2,6-Diaminoheptanedioate + 2-Oxoglutarate ⇌ L-glutamate + Water + proton + 2,3,4,5-Tetrahydrodipicolinate  (cytosol)
   Genes: Veillonella_sp_oral_taxon_158_str_F0412__.RAST.CDS.693

2. diaminopimelate epimerase, EC 5.1.1.7
   LL-2,6-Diaminoheptanedioate ⇌ meso-2,6-Diaminoheptanedioate  (cytosol)
   Genes: Veillonella_sp_oral_taxon_158_str_F0412__.RAST.CDS.259

3. diaminopimelate decarboxylase, EC 4.1.1.20
   meso-2,6-Diaminoheptanedioate + proton → Carbon dioxide + L-lysine  (cytosol)
   Genes: Veillonella_sp_oral_taxon_158_str_F0412__.RAST.CDS.1460

4. lysine decarboxylase, EC 4.1.1.18
   proton + L-lysine → 1,5-Diaminopentane + Carbon dioxide  (cytosol)
   Genes: Veillonella_sp_oral_taxon_158_str_F0412__.RAST.CDS.1368

5. L-2-Amino-6-oxopimelate conversion to 2,3,4,5-Tetrahydrodipicolinate (spontaneous)
   L-2-Amino-6-oxopimelate → Water + proton + 2,3,4,5-Tetrahydrodipicolinate  (cytosol)

Genes: Veillonella_sp_oral_taxon_158_str_F0412__.RAST.CDS.693, Veillonella_sp_oral_taxon_158_str_F0412__.RAST.CDS.1460, Veillonella_sp_oral_taxon_158_str_F0412__.RAST.CDS.259, Veillonella_sp_oral_taxon_158_str_F0412__.RAST.CDS.1368

Subsystem: Lysine metabolism